One subsystem of MDMAMB_231 (SysBioChalmers/EnzymeConstrained_humanModels), a genome-scale metabolic model of Homo sapiens: 29 reactions and 24 genes.

1. HMR_8379, EC 2.4.1.198
   PI pool + UDP-N-acetylglucosamine → H+ + N-acetyl-D-glucosaminylphosphatidylinositol + UDP  (cytosol)
   Genes: (PIGQ and PIGH and PIGC and PIGA) or HERC3 or PYURF or PIGP

2. HMR_8380, EC 3.5.1.89
   H2O + N-acetyl-D-glucosaminylphosphatidylinositol → 6-(alpha-D-glucosaminyl)-1-phosphatidyl-1D-myo-inositol + acetate  (cytosol)
   Genes: PIGL

3. HMR_8381, EC 2.3.-.-
   6-(alpha-D-glucosaminyl)-1-phosphatidyl-1D-myo-inositol + palmitoyl-CoA → CoA + glucosaminyl-acylphosphatidylinositol  (cytosol)
   Genes: PIGW

4. HMR_7185, EC 2.4.1.198
   PI pool + UDP-N-acetylglucosamine → H+ + N-acetyl-D-glucosaminylphosphatidylinositol + UDP  (endoplasmic reticulum)
   Genes: (PIGQ and PIGH and PIGC and PIGA) or HERC3 or PYURF or PIGP

5. HMR_7186, EC 3.5.1.89
   H2O + N-acetyl-D-glucosaminylphosphatidylinositol → 6-(alpha-D-glucosaminyl)-1-phosphatidyl-1D-myo-inositol + acetate  (endoplasmic reticulum)
   Genes: PIGL

6. HMR_7187, EC 2.3.-.-
   6-(alpha-D-glucosaminyl)-1-phosphatidyl-1D-myo-inositol + palmitoyl-CoA → CoA + glucosaminyl-acylphosphatidylinositol  (endoplasmic reticulum)
   Genes: PIGW

7. HMR_8383, EC 2.4.1.-
   dolichyl-phosphate-D-mannose + glucosaminyl-acylphosphatidylinositol → dolichyl-phosphate + H+ + mgacpail heparan sulfate  (endoplasmic reticulum)
   Genes: PIGM and PIGX

8. HMR_8384, EC 2.4.1.-
   dolichyl-phosphate-D-mannose + mgacpail heparan sulfate → dolichyl-phosphate + H+ + m2gacpail heparan sulfate  (endoplasmic reticulum)
   Genes: PIGV

9. HMR_8385, EC 2.4.1.-
   dolichyl-phosphate-D-mannose + m2gacpail heparan sulfate → dolichyl-phosphate + H+ + m3gacpail heparan sulfate  (endoplasmic reticulum)
   Genes: PIGB

10. HMR_8393
   m3gacpail heparan sulfate + PE-LD pool → 1,2-diacylglycerol-LD-PE pool + em3gacpail heparan sulfate  (endoplasmic reticulum)
   Genes: PIGF or PIGO or PIGG

11. HMR 8395
   em3gacpail heparan sulfate + PE-LD pool → 1,2-diacylglycerol-LD-PE pool + emem2gacpail heparan sulfate  (endoplasmic reticulum)
   Genes: PIGF or PIGG

12. HMR 8399, EC 2.7.-.-
   emem2gacpail heparan sulfate + PE-LD pool → 1,2-diacylglycerol-LD-PE pool + gpi heparan sulfate  (endoplasmic reticulum)
   Genes: PIGN

13. HMR_8404
   glycophosphatidylinositol-(GPI)-anchored-protein-precursor + gpi heparan sulfate → gpi_prot heparan sulfate + gpi_sig  (endoplasmic reticulum)
   Genes: PIGS and PIGU and PIGT and PIGK and GPAA1

14. HMR_8405, EC 3.1.-.-
   gpi_prot heparan sulfate + H2O → dgpi_prot heparan sulfate + H+ + palmitate  (endoplasmic reticulum)
   Genes: PGAP1

15. HMR 8397, EC 2.7.-.-
   em3gacpail heparan sulfate + PE-LD pool → 1,2-diacylglycerol-LD-PE pool + em2emgacpail heparan sulfate  (endoplasmic reticulum)
   Genes: PIGN

16. HMR_8390, EC 2.4.1.-
   dolichyl-phosphate-D-mannose + em2emgacpail heparan sulfate → dolichyl-phosphate + H+ + mem2emgacpail heparan sulfate  (endoplasmic reticulum)
   Genes: PIGZ

17. HMR_8407
   glycophosphatidylinositol-(GPI)-anchored-protein-precursor + mem2emgacpail heparan sulfate → gpi_sig + mem2emgacpail_prot heparan sulfate  (endoplasmic reticulum)
   Genes: PIGS and PIGU and PIGT and PIGK and GPAA1

18. HMR_8398
   em2emgacpail heparan sulfate + PE-LD pool → 1,2-diacylglycerol-LD-PE pool + gpi heparan sulfate  (endoplasmic reticulum)
   Genes: PIGF or PIGG

19. HMR_8402
   em2emgacpail heparan sulfate + glycophosphatidylinositol-(GPI)-anchored-protein-precursor → em2emgacpail_prot heparan sulfate + gpi_sig  (endoplasmic reticulum)
   Genes: PIGS and PIGU and PIGT and PIGK and GPAA1

20. HMR_8403, EC 3.1.-.-
   em2emgacpail_prot heparan sulfate + H2O → dem2emgacpail_prot heparan sulfate + H+ + palmitate  (endoplasmic reticulum)
   Genes: PGAP1

21. HMR_8394, EC 2.7.-.-
   m3gacpail heparan sulfate + PE-LD pool → 1,2-diacylglycerol-LD-PE pool + m2emgacpail heparan sulfate  (endoplasmic reticulum)
   Genes: PIGN

22. HMR_8389, EC 2.4.1.-
   dolichyl-phosphate-D-mannose + m2emgacpail heparan sulfate → dolichyl-phosphate + H+ + m3emgacpail heparan sulfate  (endoplasmic reticulum)
   Genes: PIGZ

23. HMR_8401
   m3emgacpail heparan sulfate + PE-LD pool → 1,2-diacylglycerol-LD-PE pool + mem2emgacpail heparan sulfate  (endoplasmic reticulum)
   Genes: PIGF or PIGO or PIGG

24. HMR_8396
   m2emgacpail heparan sulfate + PE-LD pool → 1,2-diacylglycerol-LD-PE pool + em2emgacpail heparan sulfate  (endoplasmic reticulum)
   Genes: PIGF or PIGO or PIGG

25. HMR_8406
   glycophosphatidylinositol-(GPI)-anchored-protein-precursor + m3gacpail heparan sulfate → gpi_sig + m3gacpail_prot heparan sulfate  (endoplasmic reticulum)
   Genes: PIGS and PIGU and PIGT and PIGK and GPAA1

26. HMR_8392, EC 2.7.-.-
   m2gacpail heparan sulfate + PE-LD pool → 1,2-diacylglycerol-LD-PE pool + memgacpail heparan sulfate  (endoplasmic reticulum)
   Genes: PIGN

27. HMR_8388, EC 2.4.1.-
   dolichyl-phosphate-D-mannose + memgacpail heparan sulfate → dolichyl-phosphate + H+ + m2emgacpail heparan sulfate  (endoplasmic reticulum)
   Genes: PIGB

28. HMR_8391, EC 2.7.-.-
   mgacpail heparan sulfate + PE-LD pool → 1,2-diacylglycerol-LD-PE pool + emgacpail heparan sulfate  (endoplasmic reticulum)
   Genes: PIGN

29. HMR_8387, EC 2.4.1.-
   dolichyl-phosphate-D-mannose + emgacpail heparan sulfate → dolichyl-phosphate + H+ + memgacpail heparan sulfate  (endoplasmic reticulum)
   Genes: PIGV

Subsystem: Glycosylphosphatidylinositol (GPI)-anchor biosynthesis